Streptomycin biosynthesis in Enterobacter roggenkampii (metagenomic species pangenome msp_0209)
Subsystem of Gut microbiome atlas model msp_0209, a genome-scale metabolic model of Enterobacter roggenkampii (metagenomic species pangenome msp_0209). It holds 7 reactions.
The model file names no subsystems; reactions are grouped by the subsystem or pathway that their identifiers have in BiGG, VMH, KEGG or MetaCyc, so a group may be only a fragment of its pathway.

reaction | equation | compartment | EC | gene rule | PMID
ATP:D-glucose 6-phosphotransferase | ATP + D-Glucose -> ADP + D-glucose-6-phosphate | cytosol | 2.7.1.1, 2.7.1.2 | - | -
myo-Inositol:NAD+ 2-oxidoreductase | NADH + H+ + 2-Inosose -> NAD + L-Inositol | cytosol | 1.1.1.18 | - | -
1D-myo-Inositol 3-phosphate phosphahydrolase | H2O + Inositol 3-phosphate -> Phosphate + H+ + L-Inositol | cytosol | 3.1.3.25 | - | -
dTTP:alpha-D-glucose-1-phosphate thymidylyltransferase | Glucose-1-phosphate + TTP <-> PPi + dTDPglucose | cytosol | 2.7.7.24, 2.7.7.33 | - | -
dTDPglucose 4,6-hydro-lyase | dTDPglucose -> H2O + dTDP-4-oxo-6-deoxy-D-glucose | cytosol | 4.2.1.46 | - | -
dTDP-4-dehydro-6-deoxy-D-glucose 3,5-epimerase | dTDP-4-oxo-6-deoxy-D-glucose <-> dTDP-4-oxo-L-rhamnose | cytosol | 5.1.3.13 | - | -
dTDP-6-deoxy-L-mannose:NADP+ 4-oxidoreductase | NADPH + H+ + dTDP-4-oxo-L-rhamnose -> NADP + dTDP-rhamnose | cytosol | 1.1.1.133 | - | -